One subsystem of Burkholderia_cepacia_R1808_SEED_model (yw595/SEED), a genome-scale metabolic model of Burkholderia cepacia: 5 reactions and 8 genes.

1. 2-Oxo-2,5-dihydrofuran-5-acetate delta3-delat2-isomerase, EC 5.3.3.4
   Muconolactone ⇌ 3-oxoadipate-enol-lactone  (cytosol)
   Genes: peg.1210

2. 4-Carboxymethylbut-3-en-4-olide enol-lactonohydrolase, EC 3.1.1.24
   H2O + 3-oxoadipate-enol-lactone → H+ + 3-Oxoadipate  (cytosol)
   Genes: (peg.3099) or (peg.3615)

3. Succinyl-CoA:3-oxoadipate CoA-transferase, EC 2.8.3.6
   Succinyl-CoA + 3-Oxoadipate ⇌ Succinate + 3-Oxoadipyl-CoA  (cytosol)
   Genes: (peg.3612) or (peg.3613)

4. Catechol:oxygen 1,2-oxidoreductase(decyclizing), EC 1.13.11.1
   O2 + Catechol → 2 H+ + cis,cis-Muconate  (cytosol)
   Genes: (peg.1211) or (peg.855)

5. 2,5-Dihydro-5-oxofuran-2-acetate lyase (decyclizing), EC 5.5.1.1
   Muconolactone ⇌ H+ + cis,cis-Muconate  (cytosol)
   Genes: peg.1212

Genes: peg.1210, peg.1211, peg.855, peg.3612, peg.3613, peg.3099, peg.3615, peg.1212

Subsystem: Catechol branch of beta-ketoadipate pathway